AGORA2 Bacillus atrophaeus 1942: Ubiquinone and other terpenoid-quinone biosynthesis
Organism: Bacillus atrophaeus 1942
21 reactions and 14 genes.

1. Chorismate pyruvate lyase, EC 4.1.3.40
   chorismate => 4-hydroxybenzoate + Pyruvate  (cytosol)

2. Hydroxybenzoate octaprenyltransferase, EC 2.5.1.39
   4-hydroxybenzoate + all-trans-Octaprenyl diphosphate => 3-Octaprenyl-4-hydroxybenzoate + Diphosphate  (cytosol)

3. Octaprenyl-hydroxybenzoate decarboxylase, EC 4.1.1.-
   3-Octaprenyl-4-hydroxybenzoate + H+ => 2-Octaprenylphenol + CO2  (cytosol)
   Genes: BATR1942_RS19785

4. 2-Octaprenylphenol hydroxylase (anaerobic)
   2-Octaprenylphenol + 2 ATP + 3 H2O + NAD+ => 2-Octaprenyl-6-hydroxyphenol + 2 ADP + 3 H+ + NADH + 2 phosphate  (cytosol)

5. 2-octaprenyl-6-hydroxyphenol methylase, EC 2.1.1.222, 2.1.1.64
   2-Octaprenyl-6-hydroxyphenol + S-Adenosyl-L-methionine => 2-Octaprenyl-6-methoxyphenol + S-Adenosyl-L-homocysteine + H+  (cytosol)

6. 2-octaprenyl-6-methoxyphenol hydroxylase (anaerobic), EC 1.14.13.-
   2-Octaprenyl-6-methoxyphenol + 2 ATP + 3 H2O + NAD+ => 2-Octaprenyl-6-methoxy-1,4-benzoquinol + 2 ADP + 3 H+ + NADH + 2 phosphate  (cytosol)

7. 2-Octaprenyl-6-methoxy-benzoquinol methylase, EC 2.1.1.201
   2-Octaprenyl-6-methoxy-1,4-benzoquinol + S-Adenosyl-L-methionine => 2-Octaprenyl-3-methyl-6-methoxy- 1,4-benzoquinol + S-Adenosyl-L-homocysteine + H+  (cytosol)

8. 2-Octaprenyl-3-methyl-6-methoxy-1,4-benzoquinol hydroxylase (anaerobic), EC 1.14.13.-
   2-Octaprenyl-3-methyl-6-methoxy- 1,4-benzoquinol + 2 ATP + 3 H2O + NAD+ => 2-Octaprenyl-3-methyl-5-hydroxy-6-methoxy-1,4-benzoquinol + 2 ADP + 3 H+ + NADH + 2 phosphate  (cytosol)

9. 3-Dimethylubiquinonol 3-methyltransferase, EC 2.1.1.64
   2-Octaprenyl-3-methyl-5-hydroxy-6-methoxy-1,4-benzoquinol + S-Adenosyl-L-methionine => S-Adenosyl-L-homocysteine + H+ + Ubiquinol-8  (cytosol)

10. S-adenosylmethione:2-demthylmenaquinone methyltransferase (menaquinone 8)
   2-Demethylmenaquinone 8 + S-Adenosyl-L-methionine <=> S-Adenosyl-L-homocysteine + H+ + Menaquinone 8  (cytosol)
   Genes: 720555.4.1872.peg

11. isochorismate synthase, EC 5.4.99.6
   chorismate <=> Isochorismate  (cytosol)
   Genes: 720555.4.2681.peg or 720555.4.2801.peg

12. 2-succinyl-5-enolpyruvyl-6-hydroxy-3-cyclohexene-1-carboxylic-acid synthase, EC 2.2.1.9
   2-Oxoglutarate + H+ + Isochorismate => 2-Succinyl-5-enolpyruvyl-6-hydroxy-3-cyclohexene-1-carboxylate + CO2  (cytosol)
   Genes: 720555.4.2680.peg

13. 2-succinyl-6-hydroxy-2,4-cyclohexadiene-1-carboxylate synthase, EC 4.2.99.20
   2-Succinyl-5-enolpyruvyl-6-hydroxy-3-cyclohexene-1-carboxylate => 2-Succinyl-6-hydroxy-2,4-cyclohexadiene-1-carboxylate + Pyruvate  (cytosol)
   Genes: 720555.4.2679.peg

14. O-succinylbenzoate-CoA synthase, EC 4.2.1.-
   2-Succinyl-6-hydroxy-2,4-cyclohexadiene-1-carboxylate => H2O + o-Succinylbenzoate  (cytosol)
   Genes: 720555.4.2676.peg

15. o-succinylbenzoate-CoA ligase, EC 6.2.1.26
   ATP + CoA + o-Succinylbenzoate => AMP + Diphosphate + O-Succinylbenzoyl-CoA  (cytosol)
   Genes: 720555.4.2677.peg

16. 1,4-dihydroxy-2-naphthoyl-CoA synthase
   H+ + O-Succinylbenzoyl-CoA => 1,4-Dihydroxy-2-naphthoyl-CoA + H2O  (cytosol)
   Genes: BATR1942_RS12555 or (BATR1942_RS06905 or WP_003328768.1)

17. naphthoate synthase, EC 4.1.3.36
   O-Succinylbenzoyl-CoA => CoA + 1,4-Dihydroxy-2-naphthoate  (cytosol)
   Genes: 720555.4.2678.peg

18. 1,4-dihydroxy-2-naphthoate octaprenyltransferase (EC 2.5.1.74)
   1,4-Dihydroxy-2-naphthoate + Phytyl diphosphate <=> CO2 + Demethylphylloquinone + H+ + Diphosphate  (cytosol)
   Genes: AAHT65_RS05080 [WP_003326364.1]

19. 1,4-dihydroxy-2-naphthoate octaprenyltransferase
   1,4-Dihydroxy-2-naphthoate + all-trans-Octaprenyl diphosphate => 2-Demethylmenaquinone 8 + CO2 + H+ + Diphosphate  (cytosol)
   Genes: 720555.4.3501.peg

20. 1,4-dihydroxy-2-naphthoate octaprenyltransferase, EC 2.5.1.74
   1,4-Dihydroxy-2-naphthoate + H+ + all-trans-Octaprenyl diphosphate => 2-Demethylmenaquinol 8 + CO2 + Diphosphate  (cytosol)
   Genes: AAHT65_RS05080 [WP_003326364.1]

21. S-adenosylmethione:2-demthylmenaquinole methyltransferase (menaquinone 8), EC 2.1.1.163
   2-Demethylmenaquinol 8 + S-Adenosyl-L-methionine => S-Adenosyl-L-homocysteine + H+ + Menaquinol 8  (cytosol)

Genes: 720555.4.1872.peg, AAHT65_RS05080, 720555.4.3501.peg, BATR1942_RS12555, BATR1942_RS06905, WP_003328768.1, 720555.4.2681.peg, 720555.4.2801.peg, 720555.4.2678.peg, BATR1942_RS19785, 720555.4.2680.peg, 720555.4.2679.peg, 720555.4.2677.peg, 720555.4.2676.peg